One subsystem of GCA_000024265.1 (dienerlab/2026_strain_course), a genome-scale metabolic model of an organism or community that the file does not name: 5 reactions and 5 genes.

1. acetyl-CoA:phosphate acetyltransferase, EC 2.3.1.8
   Phosphate + Acetyl-CoA <=> CoA + Acetylphosphate  (cytosol)
   Genes: CP001726_1_1724

2. ATP:acetate phosphotransferase, EC 2.7.2.1
   ATP + Acetate <=> ADP + Acetylphosphate  (cytosol)
   Genes: CP001726_1_1725

3. ATP:propanoate phosphotransferase, EC 2.7.2.15, 2.7.2.1
   ATP + Propionate <=> ADP + Propionyl phosphate  (cytosol)
   Genes: CP001726_1_1725

4. pyruvate ferredoxin oxidoreductase, EC 1.2.7.1
   H+ + CO2 + Acetyl-CoA + 2 Reducedferredoxin <=> Pyruvate + CoA + 2 Oxidizedferredoxin  (cytosol)
   Genes: CP001726_1_421

5. Hydrogen:ferricytochrome-c3 oxidoreductase, EC 1.12.2.1
   H2 + 2 Ferricytochrome c3 => 2 H+ + 2 Ferrocytochrome c3  (cytosol)
   Genes: CP001726_1_1273 and CP001726_1_1274

Subsystem: lactate fermentation to acetate, CO2 and hydrogen (Desulfovibrionales)